Metabolic pathways - Wallemia ichthyophaga (part 4 of 7)
KEGG pathway wic01100
Organism: Wallemia ichthyophaga (Eukaryotes > Fungi > Basidiomycetes > Wallemiomycetes)
The steps and any description are KEGG's general ones. This genome's genes are matched to them by orthology.

[Pyrimidine ribonucleotide biosynthesis, UMP => UDP/UTP,CDP/CTP (module M00052, partly present)]
Step 1: UMP <=> UDP. ATP + UMP <=> ADP + UDP (R00158, EC 2.7.4.14). Catalysed by UMP-CMP kinase: J056_002508.
Step 2: UDP <=> UTP. Reaction R00156. No gene is listed for this step.
Step 3: UTP <=> CTP. ATP + UTP + Ammonia <=> ADP + Orthophosphate + CTP (R00571, EC 6.3.4.2). Catalysed by CTP synthase: J056_002961. Alternatively: ATP + UTP + L-Glutamine + H2O <=> ADP + Orthophosphate + CTP + L-Glutamate (R00573, EC 6.3.4.2). Catalysed by CTP synthase: J056_002961.
Step 4: CTP <=> CDP. Reaction R00570. No gene is listed for this step.

[Inositol phosphate metabolism, PI=> PIP2 => Ins(1,4,5)P3 => Ins(1,3,4,5)P4 (module M00130, partly present)]
Step 1: 1-Phosphatidyl-D-myo-inositol <=> 1-Phosphatidyl-1D-myo-inositol 4-phosphate. ATP + 1-Phosphatidyl-D-myo-inositol <=> ADP + 1-Phosphatidyl-1D-myo-inositol 4-phosphate (R03361, EC 2.7.1.67). Catalysed by phosphatidylinositol 4-kinase A: J056_004827; phosphatidylinositol 4-kinase type 2: J056_002599.
Step 2: 1-Phosphatidyl-1D-myo-inositol 4-phosphate <=> 1-Phosphatidyl-D-myo-inositol 4,5-bisphosphate. ATP + 1-Phosphatidyl-1D-myo-inositol 4-phosphate <=> ADP + 1-Phosphatidyl-D-myo-inositol 4,5-bisphosphate (R03469, EC 2.7.1.68). Catalysed by 1-phosphatidylinositol-4-phosphate 5-kinase: J056_001123.
Step 3: 1-Phosphatidyl-D-myo-inositol 4,5-bisphosphate <=> D-myo-Inositol 1,4,5-trisphosphate. 1-Phosphatidyl-D-myo-inositol 4,5-bisphosphate + H2O <=> D-myo-Inositol 1,4,5-trisphosphate + 1,2-Diacyl-sn-glycerol (R03435, EC 3.1.4.11). Catalysed by phosphatidylinositol phospholipase C, delta: J056_000494.
Step 4: D-myo-Inositol 1,4,5-trisphosphate <=> 1D-myo-Inositol 1,3,4,5-tetrakisphosphate. Reaction R03433. No gene is listed for this step.

[Coenzyme A biosynthesis, pantothenate => CoA (module M00120, partly present)]
Step 1: Pantothenate <=> D-4'-Phosphopantothenate. ATP + Pantothenate <=> ADP + D-4'-Phosphopantothenate (R03018, EC 2.7.1.33). Catalysed by type II pantothenate kinase: J056_004773.
Step 2: D-4'-Phosphopantothenate <=> (R)-4'-Phosphopantothenoyl-L-cysteine. Reaction R04230 or R04231. No gene is listed for this step.
Step 3: (R)-4'-Phosphopantothenoyl-L-cysteine <=> Pantetheine 4'-phosphate. Reaction R03269. No gene is listed for this step.
Step 4: Pantetheine 4'-phosphate <=> Dephospho-CoA. ATP + Pantetheine 4'-phosphate <=> Diphosphate + Dephospho-CoA (R03035, EC 2.7.7.3). Catalysed by pantetheine-phosphate adenylyltransferase: J056_000284.
Step 5: Dephospho-CoA <=> CoA. ATP + Dephospho-CoA <=> ADP + CoA (R00130, EC 2.7.1.24). Catalysed by dephospho-CoA kinase: J056_002971.

[Triacylglycerol biosynthesis (module M00089, partly present)]
Step 1: sn-Glycerol 3-phosphate <=> 1-Acyl-sn-glycerol 3-phosphate. sn-Glycerol 3-phosphate + Acyl-CoA <=> 1-Acyl-sn-glycerol 3-phosphate + CoA (R00851, EC 2.3.1.15). Catalysed by glycerol-3-phosphate O-acyltransferase / dihydroxyacetone phosphate acyltransferase: J056_000314, J056_003163.
Step 2: 1-Acyl-sn-glycerol 3-phosphate <=> Phosphatidate. Phosphatidate + CoA <=> 1-Acyl-sn-glycerol 3-phosphate + Acyl-CoA (R02241, EC 2.3.1.51). Catalysed by lysophosphatidate acyltransferase: J056_000244; lysophospholipid acyltransferase: J056_000500.
Step 3: Phosphatidate <=> 1,2-Diacyl-sn-glycerol. Phosphatidate + H2O <=> 1,2-Diacyl-sn-glycerol + Orthophosphate (R02239, EC 3.1.3.4). Catalysed by phosphatidate phosphatase LPIN: J056_002592.
Step 4: 1,2-Diacyl-sn-glycerol <=> Triacylglycerol. Reaction R02251. No gene is listed for this step.

[Betaine degradation, bacteria, betaine => pyruvate (module M00975, partly present)]
Step 1: Betaine <=> N,N-Dimethylglycine. Reaction R13016. No gene is listed for this step.
Step 2: N,N-Dimethylglycine <=> Sarcosine. Reaction R01564 or R01565 or R13028. No gene is listed for this step.
Step 3: Sarcosine <=> Glycine. Sarcosine + H2O + Oxygen <=> Glycine + Formaldehyde + Hydrogen peroxide (R00610, EC 1.5.3.1). Catalysed by sarcosine oxidase / L-pipecolate oxidase: J056_003024.
Step 4: Glycine <=> L-Serine. Reaction R00945 (J056_001099), as in step 1 of module M00141.
Step 5: L-Serine <=> Pyruvate. L-Serine <=> Pyruvate + Ammonia (R00220, EC 4.3.1.19). Catalysed by threonine dehydratase: J056_000578.

[Serine biosynthesis, glycerate-3P => serine (module M00020, partly present)]
Step 1: 3-Phospho-D-glycerate <=> 3-Phosphonooxypyruvate. 3-Phospho-D-glycerate + NAD+ <=> 3-Phosphonooxypyruvate + NADH + H+ (R01513, EC 1.1.1.95). Catalysed by D-3-phosphoglycerate dehydrogenase / 2-oxoglutarate reductase: J056_004046.
Step 2: 3-Phosphonooxypyruvate <=> O-Phospho-L-serine. O-Phospho-L-serine + 2-Oxoglutarate <=> 3-Phosphonooxypyruvate + L-Glutamate (R04173, EC 2.6.1.52). Catalysed by phosphoserine aminotransferase: J056_003981.
Step 3: O-Phospho-L-serine <=> L-Serine. Reaction R00582. No gene is listed for this step.

[C10-C20 isoprenoid biosynthesis, bacteria (module M00364, partly present)]
Step 1: Dimethylallyl diphosphate + Isopentenyl diphosphate <=> Geranyl diphosphate. Dimethylallyl diphosphate + Isopentenyl diphosphate <=> Diphosphate + Geranyl diphosphate (R01658, EC 2.5.1.1). Catalysed by farnesyl diphosphate synthase: J056_001329.
Step 2: Geranyl diphosphate + Isopentenyl diphosphate <=> trans,trans-Farnesyl diphosphate. Geranyl diphosphate + Isopentenyl diphosphate <=> Diphosphate + trans,trans-Farnesyl diphosphate (R02003, EC 2.5.1.10). Catalysed by farnesyl diphosphate synthase: J056_001329.
Step 3: trans,trans-Farnesyl diphosphate + Isopentenyl diphosphate <=> Geranylgeranyl diphosphate. Reaction R02061. No gene is listed for this step.

[Catecholamine biosynthesis, tyrosine => dopamine => noradrenaline => adrenaline (module M00042, partly present)]
Step 1: L-Tyrosine <=> 3,4-Dihydroxy-L-phenylalanine. L-Tyrosine + Oxygen <=> 3,4-Dihydroxy-L-phenylalanine + H2O (R00731, EC 1.14.18.1). Catalysed by tyrosinase: J056_000778, J056_004791, J056_004816.
Step 2: 3,4-Dihydroxy-L-phenylalanine <=> Dopamine. 3,4-Dihydroxy-L-phenylalanine <=> Dopamine + CO2 (R02080, EC 4.1.1.28). Catalysed by aromatic-L-amino-acid/L-tryptophan decarboxylase: J056_000612.
Step 3: Dopamine <=> L-Noradrenaline. Reaction R02535. No gene is listed for this step.
Step 4: L-Noradrenaline <=> L-Adrenaline. Reaction R02533. No gene is listed for this step.

[Phosphatidylcholine (PC) biosynthesis, choline => PC (module M00090, partly present)]
Step 1: Choline <=> Choline phosphate. ATP + Choline <=> ADP + Choline phosphate (R01021, EC 2.7.1.32). Catalysed by choline kinase: J056_002320.
Step 2: Choline phosphate <=> CDP-choline. CTP + Choline phosphate <=> Diphosphate + CDP-choline (R01890, EC 2.7.7.15). Catalysed by choline-phosphate cytidylyltransferase: J056_000282.
Step 3: CDP-choline <=> Phosphatidylcholine. Reaction R01321. No gene is listed for this step.

[Guanine ribonucleotide degradation, GMP => Urate (module M00959, partly present)]
Step 1: GMP <=> Guanosine. Reaction R01227. No gene is listed for this step.
Step 2: Guanosine <=> Guanine. Guanosine + Orthophosphate <=> Guanine + alpha-D-Ribose 1-phosphate (R02147, EC 2.4.2.1). Catalysed by purine-nucleoside phosphorylase: J056_001369.
Step 3: Guanine <=> Xanthine. Guanine + H2O <=> Xanthine + Ammonia (R01676, EC 3.5.4.3). Catalysed by guanine deaminase: J056_001454.
Step 4: Xanthine <=> Urate. Reaction R02103 or R02107. No gene is listed for this step.

[GPI-anchor remodeling (module M00983, partly present)]
Step 1: C22970 <=> C22971. C22970 + H2O <=> C22971 + Hexadecanoic acid (R13398, EC 3.-.-.-). Catalysed by GPI inositol-deacylase: J056_004771.
Step 2: C22971 <=> C22963. Reaction R13399. No gene is listed for this step.
Step 3: C22963 <=> C22964. C22963 + H2O <=> C22964 + Unsaturated fatty acid (R13394, EC 3.1.1.-). Catalysed by post-GPI attachment to proteins factor 3: J056_001705.
Step 4: C22964 <=> C22965. Reaction R13396. No gene is listed for this step.

[Further reactions]
(S)-3-Hydroxyhexadecanoyl-CoA <=> 3-Oxopalmitoyl-CoA. (S)-3-Hydroxyhexadecanoyl-CoA + NAD+ <=> 3-Oxopalmitoyl-CoA + NADH + H+ (R04737, EC 1.1.1.35). Catalysed by 3-hydroxyacyl-CoA dehydrogenase: J056_002981.
3-Oxopalmitoyl-CoA <=> Tetradecanoyl-CoA + Acetyl-CoA. Tetradecanoyl-CoA + Acetyl-CoA <=> CoA + 3-Oxopalmitoyl-CoA (R03991, EC 2.3.1.16). Catalysed by acetyl-CoA acyltransferase 1: J056_004479.
(S)-3-Hydroxytetradecanoyl-CoA <=> 3-Oxotetradecanoyl-CoA. (S)-3-Hydroxytetradecanoyl-CoA + NAD+ <=> 3-Oxotetradecanoyl-CoA + NADH (R04739, EC 1.1.1.35). Catalysed by 3-hydroxyacyl-CoA dehydrogenase: J056_002981.
3-Oxotetradecanoyl-CoA <=> Lauroyl-CoA + Acetyl-CoA. Lauroyl-CoA + Acetyl-CoA <=> CoA + 3-Oxotetradecanoyl-CoA (R03858, EC 2.3.1.16). Catalysed by acetyl-CoA acyltransferase 1: J056_004479.
(S)-3-Hydroxydodecanoyl-CoA <=> 3-Oxododecanoyl-CoA. (S)-3-Hydroxydodecanoyl-CoA + NAD+ <=> 3-Oxododecanoyl-CoA + NADH + H+ (R04741, EC 1.1.1.35). Catalysed by 3-hydroxyacyl-CoA dehydrogenase: J056_002981.
3-Oxododecanoyl-CoA <=> Decanoyl-CoA + Acetyl-CoA. Decanoyl-CoA + Acetyl-CoA <=> CoA + 3-Oxododecanoyl-CoA (R04742, EC 2.3.1.16). Catalysed by acetyl-CoA acyltransferase 1: J056_004479.
(S)-Hydroxydecanoyl-CoA <=> 3-Oxodecanoyl-CoA. (S)-Hydroxydecanoyl-CoA + NAD+ <=> 3-Oxodecanoyl-CoA + NADH + H+ (R04743, EC 1.1.1.35). Catalysed by 3-hydroxyacyl-CoA dehydrogenase: J056_002981.
3-Oxodecanoyl-CoA <=> Octanoyl-CoA + Acetyl-CoA. Octanoyl-CoA + Acetyl-CoA <=> CoA + 3-Oxodecanoyl-CoA (R03778, EC 2.3.1.16). Catalysed by acetyl-CoA acyltransferase 1: J056_004479.
(S)-3-Hydroxyoctanoyl-CoA <=> 3-Oxooctanoyl-CoA. (S)-3-Hydroxyoctanoyl-CoA + NAD+ <=> 3-Oxooctanoyl-CoA + NADH + H+ (R04745, EC 1.1.1.35). Catalysed by 3-hydroxyacyl-CoA dehydrogenase: J056_002981.
3-Oxooctanoyl-CoA <=> Hexanoyl-CoA + Acetyl-CoA. Hexanoyl-CoA + Acetyl-CoA <=> CoA + 3-Oxooctanoyl-CoA (R04747, EC 2.3.1.16). Catalysed by acetyl-CoA acyltransferase 1: J056_004479.
Hexanoyl-CoA <=> trans-Hex-2-enoyl-CoA. Hexanoyl-CoA + FAD <=> trans-Hex-2-enoyl-CoA + FADH2 (R04751, EC 1.3.8.5). Catalysed by short-chain 2-methylacyl-CoA dehydrogenase: J056_003478.
(S)-Hydroxyhexanoyl-CoA <=> 3-Oxohexanoyl-CoA. (S)-Hydroxyhexanoyl-CoA + NAD+ <=> 3-Oxohexanoyl-CoA + NADH + H+ (R04748, EC 1.1.1.35). Catalysed by 3-hydroxyacyl-CoA dehydrogenase: J056_002981.
3-Oxohexanoyl-CoA <=> Butanoyl-CoA + Acetyl-CoA. Acetyl-CoA + Butanoyl-CoA <=> CoA + 3-Oxohexanoyl-CoA (R01177, EC 2.3.1.16, 2.3.1.9). Catalysed by acetyl-CoA C-acetyltransferase: J056_000234; acetyl-CoA acyltransferase 1: J056_004479.
Butanoyl-CoA <=> Crotonoyl-CoA. Butanoyl-CoA + FAD <=> FADH2 + Crotonoyl-CoA (R01175, EC 1.3.3.6, 1.3.8.1). Catalysed by short-chain 2-methylacyl-CoA dehydrogenase: J056_003478.
(S)-3-Hydroxybutanoyl-CoA <=> Acetoacetyl-CoA. (S)-3-Hydroxybutanoyl-CoA + NAD+ <=> Acetoacetyl-CoA + NADH + H+ (R01975, EC 1.1.1.35). Catalysed by 3-hydroxyacyl-CoA dehydrogenase: J056_002981.
trans-Hex-2-enoyl-CoA <=> Hexanoyl-CoA. trans-Hex-2-enoyl-CoA + NADPH + H+ <=> Hexanoyl-CoA + NADP+ (R06985, EC 1.3.1.38). Catalysed by mitochondrial enoyl-[acyl-carrier protein] reductase / trans-2-enoyl-CoA reductase: J056_001020.
trans-Oct-2-enoyl-CoA <=> Octanoyl-CoA. Octanoyl-CoA + NADP+ <=> trans-Oct-2-enoyl-CoA + NADPH + H+ (R03776, EC 1.3.1.38). Catalysed by mitochondrial enoyl-[acyl-carrier protein] reductase / trans-2-enoyl-CoA reductase: J056_001020.
trans-Dec-2-enoyl-CoA <=> Decanoyl-CoA. Decanoyl-CoA + NADP+ <=> trans-Dec-2-enoyl-CoA + NADPH + H+ (R04753, EC 1.3.1.38). Catalysed by mitochondrial enoyl-[acyl-carrier protein] reductase / trans-2-enoyl-CoA reductase: J056_001020.
2-trans-Dodecenoyl-CoA <=> Lauroyl-CoA. Lauroyl-CoA + NADP+ <=> 2-trans-Dodecenoyl-CoA + NADPH + H+ (R03856, EC 1.3.1.38). Catalysed by mitochondrial enoyl-[acyl-carrier protein] reductase / trans-2-enoyl-CoA reductase: J056_001020.
trans-Tetradec-2-enoyl-CoA <=> Tetradecanoyl-CoA. Tetradecanoyl-CoA + NADP+ <=> trans-Tetradec-2-enoyl-CoA + NADPH + H+ (R03989, EC 1.3.1.38). Catalysed by mitochondrial enoyl-[acyl-carrier protein] reductase / trans-2-enoyl-CoA reductase: J056_001020.
trans-Hexadec-2-enoyl-CoA <=> Palmitoyl-CoA. Palmitoyl-CoA + NADP+ <=> trans-Hexadec-2-enoyl-CoA + NADPH + H+ (R01278, EC 1.3.1.38). Catalysed by mitochondrial enoyl-[acyl-carrier protein] reductase / trans-2-enoyl-CoA reductase: J056_001020.
Cycloartenol <=> 24-Methylidenecycloartanol. Cycloartenol + S-Adenosyl-L-methionine <=> 24-Methylidenecycloartanol + S-Adenosyl-L-homocysteine (R07481, EC 2.1.1.41). Catalysed by sterol 24-C-methyltransferase: J056_002357.
Obtusifoliol <=> 4alpha-Methyl-5alpha-ergosta-8,14,24(28)-trien-3beta-ol. Obtusifoliol + 3 [Reduced NADPH---hemoprotein reductase] + 3 Oxygen <=> 4alpha-Methyl-5alpha-ergosta-8,14,24(28)-trien-3beta-ol + Formate + 3 [Oxidized NADPH---hemoprotein reductase] + 4 H2O (R05731, EC 1.14.14.154). Catalysed by sterol 14alpha-demethylase: J056_001735.
4alpha-Methyl-5alpha-ergosta-8,14,24(28)-trien-3beta-ol <=> 4alpha-Methylfecosterol. 4alpha-Methyl-5alpha-ergosta-8,14,24(28)-trien-3beta-ol + NADPH + H+ <=> 4alpha-Methylfecosterol + NADP+ (R07483, EC 1.3.1.70). Catalysed by Delta14-sterol reductase: J056_000377.
Delta7-Avenasterol <=> 5-Dehydroavenasterol. Delta7-Avenasterol + 2 Ferrocytochrome b5 + Oxygen + 2 H+ <=> 5-Dehydroavenasterol + 2 Ferricytochrome b5 + 2 H2O (R07486, EC 1.14.19.20). Catalysed by Delta7-sterol 5-desaturase: J056_003563.
Acetyl-CoA <=> Malonyl-CoA. ATP + Acetyl-CoA + HCO3- <=> ADP + Orthophosphate + Malonyl-CoA (R00742, EC 6.4.1.2). Catalysed by acetyl-CoA carboxylase / biotin carboxylase 1: J056_004576.
3-Oxopropanoate <=> 3-Hydroxypropanoate. 3-Hydroxypropanoate + NADP+ <=> 3-Oxopropanoate + NADPH + H+ (R09289, EC 1.1.1.-). Catalysed by 3-hydroxy acid dehydrogenase / malonic semialdehyde reductase: J056_003310.
Lathosterol <=> 7-Dehydrocholesterol. Lathosterol + 2 Ferrocytochrome b5 + Oxygen + 2 H+ <=> 7-Dehydrocholesterol + 2 Ferricytochrome b5 + 2 H2O (R07215, EC 1.14.19.20). Catalysed by Delta7-sterol 5-desaturase: J056_003563.
3-Oxo-OPC8-CoA <=> OPC6-CoA. OPC6-CoA + Acetyl-CoA <=> CoA + 3-Oxo-OPC8-CoA (R07891, EC 2.3.1.16). Catalysed by acetyl-CoA acyltransferase 1: J056_004479.
3-Oxo-OPC6-CoA <=> OPC4-CoA. OPC4-CoA + Acetyl-CoA <=> CoA + 3-Oxo-OPC6-CoA (R07895, EC 2.3.1.16). Catalysed by acetyl-CoA acyltransferase 1: J056_004479.
3-Oxo-OPC4-CoA <=> (+)-7-Isojasmonic acid CoA. (+)-7-Isojasmonic acid CoA + Acetyl-CoA <=> CoA + 3-Oxo-OPC4-CoA (R07899, EC 2.3.1.16). Catalysed by acetyl-CoA acyltransferase 1: J056_004479.
4-Coumarate <=> p-Coumaroyl-CoA. ATP + 4-Coumarate + CoA <=> AMP + Diphosphate + p-Coumaroyl-CoA (R01616, EC 6.2.1.12). Catalysed by 4-coumarate--CoA ligase: J056_001766, J056_002875, J056_004091, J056_004092.
Pyruvate <=> Oxaloacetate. ATP + Pyruvate + HCO3- <=> ADP + Orthophosphate + Oxaloacetate (R00344, EC 6.4.1.1). Catalysed by pyruvate carboxylase: J056_000070.
Citrate <=> Acetyl-CoA. ATP + Citrate + CoA <=> ADP + Orthophosphate + Acetyl-CoA + Oxaloacetate (R00352, EC 2.3.3.8). Catalysed by ATP citrate (pro-S)-lyase: J056_002003.
2-Oxoglutarate <=> L-Glutamate. L-Glutamate + NADP+ + H2O <=> 2-Oxoglutarate + Ammonia + NADPH + H+ (R00248, EC 1.4.1.4). Catalysed by glutamate dehydrogenase (NADP+): J056_003222.
D-Erythrose 4-phosphate + Glycerone phosphate <=> Sedoheptulose 1,7-bisphosphate. Sedoheptulose 1,7-bisphosphate <=> Glycerone phosphate + D-Erythrose 4-phosphate (R01829, EC 4.1.2.13). Catalysed by fructose-bisphosphate aldolase, class I: J056_002384; fructose-bisphosphate aldolase, class II: J056_001841.
Uroporphyrinogen III <=> Precorrin 2. 2 S-Adenosyl-L-methionine + Uroporphyrinogen III <=> 2 S-Adenosyl-L-homocysteine + Precorrin 2 (R03194, EC 2.1.1.107). Catalysed by uroporphyrin-III C-methyltransferase: J056_002093.
Dolichyl phosphate D-mannose + [Protein]-L-serine <=> (Man)1 (Ser/Thr)1. Dolichyl phosphate D-mannose + [Protein]-L-serine <=> Dolichyl phosphate + G13027 (R07620, EC 2.4.1.109). Catalysed by dolichyl-phosphate-mannose-protein mannosyltransferase: J056_001266, J056_003929, J056_004018.
5-Oxopentanoate <=> Glutarate. 5-Oxopentanoate + NAD+ + H2O <=> Glutarate + NADH + H+ (R02401, EC 1.2.1.20). Catalysed by succinate-semialdehyde dehydrogenase / glutarate-semialdehyde dehydrogenase: J056_000871.
Glutaryl-CoA <=> Crotonoyl-CoA. Glutaryl-CoA + Electron-transferring flavoprotein <=> Crotonoyl-CoA + Reduced electron-transferring flavoprotein + CO2 (R02488, EC 1.3.8.6). Catalysed by glutaryl-CoA dehydrogenase: J056_003055.
Hydroxypyruvate <=> D-Glycerate. D-Glycerate + NAD+ <=> Hydroxypyruvate + NADH + H+ (R01388, EC 1.1.1.26, 1.1.1.81). Catalysed by glyoxylate reductase: J056_002417; glyoxylate/hydroxypyruvate reductase: J056_000611.
Hydroxypyruvate <=> D-Glycerate. D-Glycerate + NADP+ <=> Hydroxypyruvate + NADPH + H+ (R01392, EC 1.1.1.79, 1.1.1.81). Catalysed by glyoxylate/hydroxypyruvate reductase: J056_000611.
D-Glycerate <=> 3-Phospho-D-glycerate. ATP + D-Glycerate <=> ADP + 3-Phospho-D-glycerate (R01514, EC 2.7.1.31). Catalysed by D-glycerate 3-kinase: J056_002402.
Uridine <=> alpha-D-Ribose 1-phosphate. Uridine + Orthophosphate <=> Uracil + alpha-D-Ribose 1-phosphate (R01876, EC 2.4.2.3). Catalysed by uridine phosphorylase: J056_001195.
1-Phosphatidyl-D-myo-inositol <=> (GlcNAc)1 (Ino-P)1. UDP-N-acetyl-D-glucosamine + 1-Phosphatidyl-D-myo-inositol <=> UDP + G00143 (R05916, EC 2.4.1.198). Catalysed by phosphatidylinositol N-acetylglucosaminyltransferase subunit A: J056_002266.
(GlcNAc)1 (Ino-P)1 <=> (GlcN)1 (Ino-P)1. G00143 + H2O <=> G00144 + Acetate (R05917, EC 3.5.1.89). Catalysed by N-acetylglucosaminylphosphatidylinositol deacetylase: J056_000065.
(GlcN)1 (Ino-P)1 <=> (GlcN)1 (Ino(acyl)-P)1. G00144 + Palmitoyl-CoA <=> G00145 + CoA (R05918, EC 2.3.-.-). Catalysed by glucosaminylphosphatidylinositol acyltransferase: J056_004031.
(GlcN)1 (Ino(acyl)-P)1 <=> (GlcN)1 (Ino(acyl)-P)1 (Man)1. Dolichyl phosphate D-mannose + G00145 <=> Dolichyl phosphate + G00146 (R05919, EC 2.4.1.-). Catalysed by GPI mannosyltransferase 1 subunit M: J056_003083.
(GlcN)1 (Ino(acyl)-P)1 (Man)1 <=> (GlcN)1 (Ino(acyl)-P)1 (Man)2. G00146 + Dolichyl phosphate D-mannose <=> G13128 + Dolichyl phosphate (R12350, EC 2.4.1.-). Catalysed by GPI mannosyltransferase 2: J056_002566.
(GlcN)1 (Ino(acyl)-P)1 (Man)2 (EtN)1 (P)1 <=> (GlcN)1 (Ino(acyl)-P)1 (Man)3 (EtN)1 (P)1. Dolichyl phosphate D-mannose + G00148 <=> Dolichyl phosphate + G00149 (R05922, EC 2.4.1.-). Catalysed by GPI mannosyltransferase 3: J056_004358.
(GlcN)1 (Ino(acyl)-P)1 (Man)3 (EtN)1 (P)1 <=> (GlcN)1 (Ino(acyl)-P)1 (Man)3 (EtN)2 (P)2. Phosphatidylethanolamine + G00149 <=> 1,2-Diacyl-sn-glycerol + G13044 (R08107, EC 2.7.-.-). Catalysed by GPI ethanolamine phosphate transferase 3 subunit O: J056_003438.
4-Hydroxybenzoate + all-trans-Polyprenyl diphosphate <=> 4-Hydroxy-3-polyprenylbenzoate. all-trans-Polyprenyl diphosphate + 4-Hydroxybenzoate <=> 4-Hydroxy-3-polyprenylbenzoate + Diphosphate (R05000, EC 2.5.1.39). Catalysed by 4-hydroxybenzoate polyprenyltransferase: J056_003963.
2-Methoxy-6-all-trans-polyprenyl-1,4-benzoquinol <=> 5-Methoxy-2-methyl-3-(all-trans-polyprenyl)benzene-1,4-diol. S-Adenosyl-L-methionine + 2-Methoxy-6-all-trans-polyprenyl-1,4-benzoquinol <=> S-Adenosyl-L-homocysteine + 5-Methoxy-2-methyl-3-(all-trans-polyprenyl)benzene-1,4-diol (R09737, EC 2.1.1.201). Catalysed by 2-methoxy-6-polyprenyl-1,4-benzoquinol methylase: J056_003499.
5-Methoxy-2-methyl-3-(all-trans-polyprenyl)benzene-1,4-diol <=> 3-Demethylubiquinol. 5-Methoxy-2-methyl-3-(all-trans-polyprenyl)benzene-1,4-diol + Reduced acceptor + Oxygen <=> 3-Demethylubiquinol + Acceptor + H2O (R12067, EC 1.14.99.60). Catalysed by 3-demethoxyubiquinol 3-hydroxylase: J056_000892.
Xylitol <=> D-Xylulose. Xylitol + NAD+ <=> D-Xylulose + NADH + H+ (R01896, EC 1.1.1.14, 1.1.1.9). Catalysed by L-iditol 2-dehydrogenase: J056_000766; D-xylulose reductase: J056_004738.
(3S)-3-Hydroxyadipyl-CoA <=> 3-Oxoadipyl-CoA. (3S)-3-Hydroxyadipyl-CoA + NAD+ <=> 3-Oxoadipyl-CoA + NADH + H+ (R06941, EC 1.1.1.35). Catalysed by 3-hydroxyacyl-CoA dehydrogenase: J056_002981.
(2S,3R)-3-Hydroxybutane-1,2,3-tricarboxylate <=> Succinate. (2S,3R)-3-Hydroxybutane-1,2,3-tricarboxylate <=> Pyruvate + Succinate (R00409, EC 4.1.3.30). Catalysed by isocitrate/methylisocitrate lyase: J056_004176.
4-Hydroxy-3-polyprenylbenzoate <=> 3,4-Dihydroxy-5-polyprenylbenzoate. 4-Hydroxy-3-polyprenylbenzoate + 2 Reduced [2Fe-2S] ferredoxin + Oxygen + 2 H+ <=> 3,4-Dihydroxy-5-polyprenylbenzoate + 2 Oxidized [2Fe-2S] ferredoxin + H2O (R08770, EC 1.14.15.45). Catalysed by 4-hydroxy-3-polyprenylbenzoate 5-hydroxylase / 2-methoxy-6-polyprenylphenol 4-hydroxylase: J056_004417.
3-Methoxy-4-hydroxy-5-polyprenylbenzoate <=> 2-Polyprenyl-6-methoxyphenol. 3-Methoxy-4-hydroxy-5-polyprenylbenzoate <=> 2-Polyprenyl-6-methoxyphenol + CO2 (R08772, EC 4.1.1.130). Catalysed by 4-hydroxy-3-methoxy-5-polyprenylbenzoate decarboxylase: J056_000434.
L-Leucine <=> 4-Methyl-2-oxopentanoate. L-Leucine + 2-Oxoglutarate <=> 4-Methyl-2-oxopentanoate + L-Glutamate (R01090, EC 2.6.1.42). Catalysed by branched-chain amino acid aminotransferase: J056_000104.
Oxaloacetate <=> L-Aspartate. L-Aspartate + 2-Oxoglutarate <=> Oxaloacetate + L-Glutamate (R00355, EC 2.6.1.1). Catalysed by aspartate aminotransferase, cytoplasmic: J056_001412.
Pyruvate <=> L-Alanine. L-Alanine + 2-Oxoglutarate <=> Pyruvate + L-Glutamate (R00258, EC 2.6.1.2). Catalysed by alanine transaminase: J056_000007.
(6Z,9Z,12Z,15Z,18Z,21Z)-3-Oxotetracosahexaenoyl-CoA => (4Z,7Z,10Z,13Z,16Z,19Z)-Docosahexaenoyl-CoA. (4Z,7Z,10Z,13Z,16Z,19Z)-Docosahexaenoyl-CoA + Acetyl-CoA <=> CoA + (6Z,9Z,12Z,15Z,18Z,21Z)-3-Oxotetracosahexaenoyl-CoA (R07937, EC 2.3.1.16). Catalysed by acetyl-CoA acyltransferase 1: J056_004479.
(6Z,9Z,12Z,15Z,18Z)-3-Oxotetracosapentaenoyl-CoA => (4Z,7Z,10Z,13Z,16Z)-Docosapentaenoyl-CoA. (4Z,7Z,10Z,13Z,16Z)-Docosapentaenoyl-CoA + Acetyl-CoA <=> CoA + (6Z,9Z,12Z,15Z,18Z)-3-Oxotetracosapentaenoyl-CoA (R07953, EC 2.3.1.16). Catalysed by acetyl-CoA acyltransferase 1: J056_004479.
Glycine <=> 5-Aminolevulinate. Succinyl-CoA + Glycine <=> 5-Aminolevulinate + CoA + CO2 (R00830, EC 2.3.1.37). Catalysed by 5-aminolevulinate synthase: J056_002492.
N-Acetyl-L-citrulline <=> L-Citrulline. N-Acetyl-L-citrulline + H2O <=> Acetate + L-Citrulline (R09107, EC 3.5.1.16). Catalysed by acetylornithine deacetylase: J056_001793.
Acetate <=> Acetyl phosphate. ATP + Acetate <=> ADP + Acetyl phosphate (R00315, EC 2.7.2.1). Catalysed by acetate kinase: J056_000720.
Acetate <=> Acetyl-CoA. ATP + Acetate + CoA <=> AMP + Diphosphate + Acetyl-CoA (R00235, EC 6.2.1.1). Catalysed by acetyl-CoA synthetase: J056_000057.
2-Oxo-3-hydroxy-4-phosphobutanoate <=> O-Phospho-4-hydroxy-L-threonine. O-Phospho-4-hydroxy-L-threonine + 2-Oxoglutarate <=> 2-Oxo-3-hydroxy-4-phosphobutanoate + L-Glutamate (R05085, EC 2.6.1.52). Catalysed by phosphoserine aminotransferase: J056_003981.
Pyridoxine phosphate <=> Pyridoxal phosphate. Pyridoxine phosphate + Oxygen <=> Hydrogen peroxide + Pyridoxal phosphate (R00278, EC 1.4.3.5). Catalysed by pyridoxamine 5'-phosphate oxidase: J056_000749.
AMP <=> IMP. AMP + H2O <=> IMP + Ammonia (R00181, EC 3.5.4.6). Catalysed by AMP deaminase: J056_004809.
Adenosine <=> Inosine. Adenosine + H2O <=> Inosine + Ammonia (R01560, EC 3.5.4.4). Catalysed by adenosine deaminase CECR1: J056_003519.
Inosine <=> Hypoxanthine. Inosine + Orthophosphate <=> Hypoxanthine + alpha-D-Ribose 1-phosphate (R01863, EC 2.4.2.1). Catalysed by purine-nucleoside phosphorylase: J056_001369.
L-Tryptophan <=> Tryptamine. L-Tryptophan <=> Tryptamine + CO2 (R00685, EC 4.1.1.105, 4.1.1.28). Catalysed by aromatic-L-amino-acid/L-tryptophan decarboxylase: J056_000612.
2-trans,6-trans-Farnesal <=> Farnesoic acid. 2-trans,6-trans-Farnesal + NAD+ + H2O <=> Farnesoic acid + NADH + H+ (R08146, EC 1.2.1.3). Catalysed by aldehyde dehydrogenase (NAD+): J056_000206, J056_000253, J056_001597.
L-Threonine <=> 2-Oxobutanoate. L-Threonine <=> 2-Oxobutanoate + Ammonia (R00996, EC 4.3.1.19). Catalysed by threonine dehydratase: J056_000578.
(Gal)1 (GlcNAc)2 (S)1 <=> (Gal)1 (GlcNAc)1 (S)1. G13074 + H2O <=> G01391 + N-Acetyl-D-glucosamine (R07809, EC 3.2.1.52). Catalysed by hexosaminidase: J056_002338.
(Gal)1 (GlcNAc)2 (S)2 <=> (Gal)1 (GlcNAc)1 (S)1. G13073 + H2O <=> G01391 + N-Acetyl-D-glucosamine 6-sulfate (R07810, EC 3.2.1.52). Catalysed by hexosaminidase: J056_002338.
L-Tyrosine <=> Tyramine. L-Tyrosine <=> Tyramine + CO2 (R00736, EC 4.1.1.28). Catalysed by aromatic-L-amino-acid/L-tryptophan decarboxylase: J056_000612.
(2R)-3-Sulfolactate <=> 3-Sulfopyruvate. (2R)-3-Sulfolactate + NAD+ <=> 3-Sulfopyruvate + NADH + H+ (R07136, EC 1.1.1.37). Catalysed by malate dehydrogenase: J056_002821, J056_004699.
3-Aminopropanal <=> beta-Alanine. 3-Aminopropanal + NAD+ + H2O <=> beta-Alanine + NADH + H+ (R00904, EC 1.2.1.3). Catalysed by aldehyde dehydrogenase (NAD+): J056_000206, J056_000253, J056_001597.
8-Amino-7-(carboxyamino)nonanoate <=> Dethiobiotin. 8-Amino-7-(carboxyamino)nonanoate + ATP <=> Dethiobiotin + ADP + Orthophosphate (R12934, EC 6.3.3.3). Catalysed by bifunctional dethiobiotin synthetase / spermidine---8-amino-7-oxononanoate transaminase: J056_000827.
N-Acetyl-alpha-D-galactosamine 1-phosphate <=> UDP-N-acetyl-D-galactosamine. UTP + N-Acetyl-alpha-D-galactosamine 1-phosphate <=> Diphosphate + UDP-N-acetyl-D-galactosamine (R10183, EC 2.7.7.83). Catalysed by UDP-N-acetylglucosamine/UDP-N-acetylgalactosamine diphosphorylase: J056_001416.
S-Adenosyl-L-homocysteine <=> L-Homocysteine. S-Adenosyl-L-homocysteine + H2O <=> Adenosine + L-Homocysteine (R00192, EC 3.13.2.1). Catalysed by adenosylhomocysteinase: J056_002225.
Glycerone <=> Glycerone phosphate. ATP + Glycerone <=> ADP + Glycerone phosphate (R01011, EC 2.7.1.29). Catalysed by triose/dihydroxyacetone kinase / FAD-AMP lyase (cyclizing): J056_004718.
N4-Acetylaminobutanal <=> 4-Acetamidobutanoate. N4-Acetylaminobutanal + NAD+ + H2O <=> 4-Acetamidobutanoate + NADH + H+ (R05050, EC 1.2.1.3). Catalysed by aldehyde dehydrogenase (NAD+): J056_000206, J056_000253, J056_001597.
5-Hydroxy-L-tryptophan <=> Serotonin. 5-Hydroxy-L-tryptophan <=> Serotonin + CO2 (R02701, EC 4.1.1.28). Catalysed by aromatic-L-amino-acid/L-tryptophan decarboxylase: J056_000612.
(S)-Malate <=> Pyruvate + CO2. (S)-Malate + NADP+ <=> Pyruvate + CO2 + NADPH + H+ (R00216, EC 1.1.1.40). Catalysed by malate dehydrogenase (oxaloacetate-decarboxylating)(NADP+): J056_001737.
D-erythro-3-Methylmalate <=> 2-Oxobutanoate. 2-Oxobutanoate + CO2 + NADH + H+ <=> D-erythro-3-Methylmalate + NAD+ (R00994, EC 1.1.1.85). Catalysed by 3-isopropylmalate dehydrogenase: J056_001324.
[Lipoyl-carrier protein E2]-N6-octanoyl-L-lysine <=> Enzyme N6-(dihydrolipoyl)lysine. [Lipoyl-carrier protein E2]-N6-octanoyl-L-lysine + [Fe-S] cluster scaffold protein carrying a [4Fe-4S]2+ cluster + 2 S-Adenosyl-L-methionine + 2 Reduced [2Fe-2S] ferredoxin + 8 H+ <=> Enzyme N6-(dihydrolipoyl)lysine + [Fe-S] cluster scaffold protein + 2 Hydrogen sulfide + 4 Fe2+ + 2 L-Methionine + 2 5'-Deoxyadenosine + 2 Oxidized [2Fe-2S] ferredoxin (R12423, EC 2.8.1.8). Catalysed by lipoyl synthase: J056_002443.
2,5-Dioxopentanoate <=> 2-Oxoglutarate. 2,5-Dioxopentanoate + NADP+ + H2O <=> 2-Oxoglutarate + NADPH + H+ (R00264, EC 1.2.1.3). Catalysed by aldehyde dehydrogenase (NAD+): J056_000206, J056_000253, J056_001597.
5-(2-Hydroxyethyl)-4-methylthiazole <=> 4-Methyl-5-(2-phosphooxyethyl)thiazole. ATP + 5-(2-Hydroxyethyl)-4-methylthiazole <=> ADP + 4-Methyl-5-(2-phosphooxyethyl)thiazole (R04448, EC 2.7.1.50). Catalysed by thiamine-phosphate diphosphorylase / hydroxyethylthiazole kinase: J056_004019.
4-Amino-5-hydroxymethyl-2-methylpyrimidine <=> 4-Amino-2-methyl-5-(phosphooxymethyl)pyrimidine. ATP + 4-Amino-5-hydroxymethyl-2-methylpyrimidine <=> ADP + 4-Amino-2-methyl-5-(phosphooxymethyl)pyrimidine (R03471, EC 2.7.1.49). Catalysed by hydroxymethylpyrimidine/phosphomethylpyrimidine kinase / thiaminase: J056_000079.
4-Amino-5-hydroxymethyl-2-methylpyrimidine diphosphate + 4-Methyl-5-(2-phosphooxyethyl)thiazole <=> Thiamin monophosphate. 4-Amino-5-hydroxymethyl-2-methylpyrimidine diphosphate + 4-Methyl-5-(2-phosphooxyethyl)thiazole <=> Diphosphate + Thiamin monophosphate (R03223, EC 2.5.1.3). Catalysed by thiamine-phosphate diphosphorylase / hydroxyethylthiazole kinase: J056_004019.
Phenylpyruvate <=> L-Phenylalanine. L-Phenylalanine + 2-Oxoglutarate <=> Phenylpyruvate + L-Glutamate (R00694, EC 2.6.1.1, 2.6.1.9). Catalysed by histidinol-phosphate aminotransferase: J056_001209; aspartate aminotransferase, cytoplasmic: J056_001412.
1D-myo-Inositol 1,3,4,6-tetrakisphosphate <=> 1D-myo-Inositol 1,3,4,5,6-pentakisphosphate. ATP + 1D-myo-Inositol 1,3,4,6-tetrakisphosphate <=> ADP + 1D-myo-Inositol 1,3,4,5,6-pentakisphosphate (R03478, EC 2.7.1.140). Catalysed by inositol-polyphosphate multikinase: J056_000868.
CDP-ethanolamine <=> Phosphatidylethanolamine. CDP-ethanolamine + 1,2-Diacyl-sn-glycerol <=> CMP + Phosphatidylethanolamine (R02057, EC 2.7.8.1). Catalysed by ethanolaminephosphotransferase: J056_003673.
L-Glutamate 5-semialdehyde <=> L-Glutamate. L-Glutamate 5-semialdehyde + NADP+ + H2O <=> L-Glutamate + NADPH + H+ (R13148, EC 1.2.1.88). Catalysed by 1-pyrroline-5-carboxylate dehydrogenase: J056_003071.
myo-Inositol <=> D-Glucuronate. myo-Inositol + Oxygen <=> D-Glucuronate + H2O (R01184, EC 1.13.99.1). Catalysed by inositol oxygenase: J056_003778.
O-Acetyl-L-serine + Hydrogen sulfide <=> L-Cysteine. O-Acetyl-L-serine + Hydrogen sulfide <=> L-Cysteine + Acetate (R00897, EC 2.5.1.47). Catalysed by cysteine synthase: J056_001073, J056_002922.
N-Acylsphingosine <=> Glucosylceramide. UDP-glucose + N-Acylsphingosine <=> UDP + Glucosylceramide (R01497, EC 2.4.1.80). Catalysed by ceramide glucosyltransferase: J056_001567.
